A KEGG organism pathway
Organism: Terribacillus sp. DMT04 (Prokaryotes > Bacteria > Bacilli > Terribacillus)
Derived from the reference map by orthology, which does not show that the pathway is active here.

Reactions
  Hydrogen sulfide => L-Cysteine. O-Acetyl-L-serine + Hydrogen sulfide <=> L-Cysteine + Acetate (R00897, EC 2.5.1.47). Catalysed by cysteine synthase: cysK (KS242_00625).

Other genes on the map
  KS242_03275: DoxX family protein [K16937; EC 1.8.5.2]
  KS242_03315: DoxX family protein [K16937; EC 1.8.5.2]

The pathway described above: Sulfur cycle - Terribacillus sp. DMT04
KEGG pathway taid01320
Class: Pathway map

Sulfur is one of the six most common chemical elements CHNOPS that constitute living organisms. This map shows a biogeochemical cycle of sulfur compounds and how different microorganisms are responsible for chemical transformations under different environments including atmospheric, hydrospheric and lithospheric environments. Details of chemical reactions and responsible enzymes are shown in map00920 for Sulfur metabolism. Here chemical transformations are represented by KEGG modules, including sulfur reduction from elemental sulfur to hydrogen sulfide by sulfur-reducing bacteria and archaea, sulfide oxidation from hydrogen sulfide to elemental sulfur by sulfur-oxidizing phototrophs, sulfur oxidataion from thiosulfate to sulfate by sulfur-oxidizing chemotrophs, dissimilatory sulfate reduction by sulfate-reducing bacteria and archaea, and assimilatory sulfate reduction by both prokaryotes and eukaryotes excluding animals.

Modules complete in this genome
  Cysteine biosynthesis, serine => cysteine (M00021)
